One subsystem of AGORA2 Streptococcus agalactiae GB00965, a genome-scale metabolic model of Streptococcus agalactiae GB00965, version 2.01: 5 reactions and 10 genes.

1. acetolactate decarboxylase, EC 4.1.1.5
   (S)-2-Acetolactate + proton -> (R)-Acetoin + Carbon dioxide  (cytosol)
   Genes: WP_000005484.1 or SAG0373_RS0100515
   MetaNetX MNXR79588

2. acetoin dehydrogenase complex, EC 2.3.1.190
   (R)-Acetoin + Coenzyme A + Nicotinamide adenine dinucleotide <-> Acetaldehyde + Acetyl-CoA + proton + Nicotinamide adenine dinucleotide - reduced  (cytosol)
   Genes: SAG0373_RS0101955 and SAG0373_RS0101960 and SAG0373_RS0101945 and SAG0373_RS0101950
   MetaNetX MNXR9077

3. R R butanediol dehydrogenase, EC 1.1.1.4
   R R 2 3 Butanediol + Nicotinamide adenine dinucleotide <-> (R)-Acetoin + proton + Nicotinamide adenine dinucleotide - reduced  (cytosol)
   Genes: SAG0373_RS0109880
   MetaNetX MNXR79587

4. acetoacetyl-CoA reductase reversible
   Acetoacetyl-CoA + proton + Nicotinamide adenine dinucleotide phosphate - reduced -> (S)-3-hydroxybutanoyl-CoA(4-) + Nicotinamide adenine dinucleotide phosphate  (cytosol)
   Genes: (WP_000153119.1 or SAG0373_RS0109465) or (SAG0373_RS0109465 or WP_000153119.1)

5. succinate-semialdehyde dehydrogenase (NAD), reversible, EC 1.2.1.16, 1.2.1.24
   Water + Nicotinamide adenine dinucleotide + Succinic semialdehyde <-> 2 proton + Nicotinamide adenine dinucleotide - reduced + Succinate  (cytosol)
   Genes: SAG0373_RS0104470
   MetaNetX MNXR4909

Subsystem: Butanoate metabolism